Glycine, serine and threonine metabolism in an organism or community that the file does not name
Subsystem of acAcidi (celawson87/reverseEcology), a genome-scale metabolic model of an organism or community that the file does not name. It holds 17 reactions and 33 genes.
The model file names no subsystems; reactions are grouped by the subsystem or pathway that their identifiers have in BiGG, VMH, KEGG or MetaCyc, so a group may be only a fragment of its pathway.

1. L-Homoserine:NADP+ oxidoreductase (rxn01302_c), EC 1.1.1.3
   NADP + L-Homoserine <=> NADPH + H+ + L-Aspartate4-semialdehyde  (cytosol)
   Genes: acAcidi_CDS_4106

2. L-Homoserine:NAD+ oxidoreductase (rxn01301_c), EC 1.1.1.3
   NAD + L-Homoserine <=> NADH + H+ + L-Aspartate4-semialdehyde  (cytosol)
   Genes: acAcidi_CDS_4106

3. L-Cystathionine Lysteine-lyase (deaminating) (rxn00742_c), EC 4.4.1.1
   H2O + Cystathionine => NH3 + L-Cysteine + 2-Oxobutyrate  (cytosol)
   Genes: acAcidi_CDS_4922

4. ATP:L-homoserine O-phosphotransferase (rxn01300_c), EC 2.7.1.39
   ATP + L-Homoserine <=> ADP + O-Phospho-L-homoserine  (cytosol)
   Genes: acAcidi_CDS_3966 or acAcidi_CDS_3578 or acAcidi_CDS_3950

5. O-Phospho-L-homoserine phospho-lyase (adding water) (rxn01069_c), EC 4.2.3.1, 4.2.99.2
   H2O + O-Phospho-L-homoserine => Phosphate + H+ + L-Threonine  (cytosol)
   Genes: acAcidi_CDS_5447 or acAcidi_CDS_4105 or acAcidi_CDS_5319

6. L-Threonine acetaldehyde-lyase (rxn00541_c), EC 4.1.2.5
   L-Threonine <=> Glycine + Acetaldehyde  (cytosol)
   Genes: acAcidi_CDS_2826 or acAcidi_CDS_4971 or acAcidi_CDS_3999 or acAcidi_CDS_2827

7. glycine:lipoylprotein oxidoreductase (decarboxylating and (rxn06377_c), EC 1.4.4.2
   Glycine + H+ + Lipoylprotein => CO2 + S-Aminomethyldihydrolipoylprotein  (cytosol)
   Genes: acAcidi_CDS_4001 or acAcidi_CDS_5645

8. S-aminomethyldihydrolipoylprotein:(6S)-tetrahydrofolate (rxn06600_c), EC 2.1.2.10
   Tetrahydrofolate + S-Aminomethyldihydrolipoylprotein => NH3 + 5-10-Methylenetetrahydrofolate + Dihydrolipolprotein  (cytosol)
   Genes: (acAcidi_CDS_4008 or acAcidi_CDS_5638) and (acAcidi_CDS_5643 or acAcidi_CDS_4003)

9. 5,10-Methylenetetrahydrofolate:glycine hydroxymethyltransferase (rxn00692_c), EC 2.1.2.1
   H2O + Glycine + 5-10-Methylenetetrahydrofolate <=> L-Serine + Tetrahydrofolate  (cytosol)
   Genes: acAcidi_CDS_4093

10. L-Serine hydro-lyase (adding indoleglycerol-phosphate) (rxn01964_c), EC 4.2.1.20
   L-Serine + Indoleglycerol phosphate => H2O + L-Tryptophan + Glyceraldehyde3-phosphate  (cytosol)
   Genes: (acAcidi_CDS_3645 or acAcidi_CDS_4709) and (acAcidi_CDS_3644 or acAcidi_CDS_4710)

11. dihydrolipoylprotein:NAD+ oxidoreductase (rxn06493_c), EC 1.8.1.4
   NAD + Dihydrolipolprotein <=> NADH + H+ + Lipoylprotein  (cytosol)
   Genes: acAcidi_CDS_5182 or ((acAcidi_CDS_4008 or acAcidi_CDS_5638) and unknown genes or ((acAcidi_CDS_4008 or acAcidi_CDS_5638) and (acAcidi_CDS_4001 or acAcidi_CDS_5645))

12. L-threonine ammonia-lyase (rxn00737_c), EC 4.3.1.19
   L-Threonine => NH3 + 2-Oxobutyrate  (cytosol)
   Genes: acAcidi_CDS_4848 or acAcidi_CDS_3429

13. ATP:L-aspartate 4-phosphotransferase (rxn00337_c), EC 2.7.2.4
   ATP + L-Aspartate + H+ <=> ADP + 4-Phospho-L-aspartate  (cytosol)
   Genes: acAcidi_CDS_4324

14. L-Aspartate-4-semialdehyde:NADP+ oxidoreductase (phosphorylating) (rxn01643_c), EC 1.2.1.11
   NADPH + 4-Phospho-L-aspartate => NADP + Phosphate + L-Aspartate4-semialdehyde  (cytosol)
   Genes: acAcidi_CDS_4326

15. ATP:(R)-glycerate 3-phosphotransferase (rxn01102_c), EC 2.7.1.31
   ATP + Glycerate <=> ADP + 3-Phosphoglycerate  (cytosol)
   Genes: acAcidi_CDS_1017

16. 3-Phospho-D-glycerate:NAD+ 2-oxidoreductase (rxn01101_c), EC 1.1.1.95
   NAD + 3-Phosphoglycerate <=> NADH + H+ + 3-Phosphonooxypyruvate  (cytosol)
   Genes: acAcidi_CDS_5344

17. L-O-Phosphoserine phosphohydrolase (rxn00420_c), EC 3.1.3.3
   H2O + phosphoserine => Phosphate + L-Serine + H+  (cytosol)
   Genes: acAcidi_CDS_4034 or acAcidi_CDS_3353 or acAcidi_CDS_3024